Path2Models BMID000000141616: Fructose and mannose metabolism
Organism: Flavobacterium psychrophilum (strain JIP02/86 / ATCC 49511)
11 reactions and 11 genes.
The model assigns no subsystems; reactions are grouped by the KEGG pathway of their KEGG reaction, so a group may be only a fragment of its pathway. Arrows are two-way because the pipeline did not curate directions.

reaction | equation | compartment | EC | gene rule | PMID
MNXR2184_i: D-fructose-1,6-bisphosphate D-glyceraldehyde-3-phosphate-lyase (glycerone-phosphate-forming) | D-fructofuranose 1,6-bisphosphate(4-) ⇌ D-glyceraldehyde 3-phosphate + glycerone phosphate | intracellular | 4.1.2.13 | FP0323 | -
MNXR5115_i: D-glyceraldehyde-3-phosphate aldose-ketose-isomerase | glycerone phosphate ⇌ D-glyceraldehyde 3-phosphate | intracellular | 5.3.1.1 | FP1429 | -
MNXR2185_i: D-Fructose 1-phosphate D-glyceraldehyde-3-phosphate-lyase | D-glyceraldehyde + glycerone phosphate ⇌ D-fructofuranose 1-phosphate(2-) | intracellular | 4.1.2.13 | FP0323 | -
MNXR39694_i: ATP:D-fructose-6-phosphate 1-phosphotransferase | H(+) + D-fructofuranose 1,6-bisphosphate(4-) + ADP ⇌ ATP + beta-D-fructofuranose 6-phosphate(2-) | intracellular | 2.7.1.11 | FP1614 or FP0299 or MetaCyc_GJEP_2819_MONOMER | -
MNXR39683_i: D-Fructose-1,6-bisphosphate 1-phosphohydrolase | H2O + D-fructofuranose 1,6-bisphosphate(4-) ⇌ beta-D-fructofuranose 6-phosphate(2-) + phosphate | intracellular | 3.1.3.11 | FP0299 or FP1614 | -
MNXR35641_i: D-mannose-6-phosphate aldose-ketose-isomerase | beta-D-fructofuranose 6-phosphate(2-) ⇌ D-mannopyranose 6-phosphate(2-) | intracellular | 5.3.1.8 | FP1789 | -
MNXR4351_i: D-mannose 6-phosphate 1,6-phosphomutase | alpha-D-mannose 1-phosphate(2-) ⇌ D-mannopyranose 6-phosphate(2-) | intracellular | 5.4.2.8 | FP0854 or MetaCyc_GJEP_1508_MONOMER | -
MNXR39690_i: diphosphate:D-fructose-6-phosphate 1-phosphotransferase | H(+) + D-fructofuranose 1,6-bisphosphate(4-) + phosphate ⇌ diphosphate(3-) + beta-D-fructofuranose 6-phosphate(2-) | intracellular | 2.7.1.90 | FP0299 or FP1614 | -
MNXR3412_i: GTP:alpha-D-mannose-1-phosphate guanylyltransferase | H(+) + GTP + alpha-D-mannose 1-phosphate(2-) ⇌ diphosphate(3-) + GDP-alpha-D-mannose | intracellular | 2.7.7.13 | FP1381 | -
MNXR2783_i: GDP-mannose 4,6-hydro-lyase (GDP-4-dehydro-6-deoxy-D-mannose-forming) | H2O + GDP-4-dehydro-6-deoxy-alpha-D-mannose(2-) ⇌ GDP-alpha-D-mannose | intracellular | 4.2.1.47 | FP1640 | -
MNXR55693_i: GDP:D-mannose-1-phosphate guanylyltransferase | H(+) + GDP-alpha-D-mannose + phosphate ⇌ H(+) + GDP(2-) + alpha-D-mannose 1-phosphate(2-) | intracellular | 2.7.7.22 | FP1381 or MetaCyc_GJEP_2418_MONOMER | -

Genes: FP0323, FP1429, FP1614, FP0299, MetaCyc_GJEP_2819_MONOMER, FP1789, FP0854, MetaCyc_GJEP_1508_MONOMER, FP1640, FP1381, MetaCyc_GJEP_2418_MONOMER